# Cardiolipin Biosynthesis CL(16:0/18:2(9Z,11Z)/18:2(9Z,11Z)/24:0) (SMP0280717)

Organism: Mus musculus
Category: Metabolite Pathway / Metabolic

## Summary
Cardiolipin (CL) is an important component of the inner mitochondrial membrane where it constitutes about 20% of the total lipid composition. It is essential for the optimal function of numerous enzymes that are involved in mitochondrial energy metabolism (Wikipedia). Cardiolipin biosynthesis occurs mainly in the mitochondria, but there also exists an alternative synthesis route for CDP-diacylglycerol that takes place in the endoplasmic reticulum. This second route may supplement this pathway. All membrane-localized enzymes are coloured dark green in the image. First, dihydroxyacetone phosphate (or glycerone phosphate) from glycolysis is used by the cytosolic enzyme glycerol-3-phosphate dehydrogenase [NAD(+)] to synthesize sn-glycerol 3-phosphate. Second, the mitochondrial outer membrane enzyme glycerol-3-phosphate acyltransferase esterifies an acyl-group to the sn-1 position of sn-glycerol 3-phosphate to form 1-acyl-sn-glycerol 3-phosphate (lysophosphatidic acid or LPA). Third, the enzyme 1-acyl-sn-glycerol-3-phosphate acyltransferase converts LPA into phosphatidic acid (PA or 1,2-diacyl-sn-glycerol 3-phosphate) by esterifying an acyl-group to the sn-2 position of the glycerol backbone. PA is then transferred to the inner mitochondrial membrane to continue cardiolipin synthesis. Fourth, magnesium-dependent phosphatidate cytidylyltransferase catalyzes the conversion of PA into CDP-diacylglycerol. Fifth, CDP-diacylglycerol--glycerol-3-phosphate 3-phosphatidyltransferase synthesizes phosphatidylglycerophosphate (PGP). Sixth, phosphatidylglycerophosphatase and protein-tyrosine phosphatase dephosphorylates PGP to form phosphatidylglycerol (PG). Last, cardiolipin synthase catalyzes the synthesis of cardiolipin by transferring a phosphatidyl group from a second CDP-diacylglycerol to PG. It requires a divalent metal cation cofactor.

## References
PMID 3027100, PMID 3755721, PMID 3015943, PMID 1721057, PMID 16682971, PMID 16141072